AGORA2 Mycobacterium avium subsp paratuberculosis K 10: Phenylalanine metabolism
Organism: Mycobacterium avium subsp paratuberculosis K 10
19 reactions and 24 genes.
Reactions are grouped by the subsystem they have in other AGORA2 strains.

reaction | equation | compartment | EC | gene rule | PMID
3-hydroxycinnamate hydroxylase | 3-hydroxycinnamic acid + H+ + NADH + O2 → 2,3-dihydroxicinnamic acid + H2O + NAD+ | cytoplasm | 1.14.13.- | MAP_RS03545 | -
2,3-dihydroxycinnamate 1,2-dioxygenase | 2,3-dihydroxicinnamic acid + O2 → H+ + 2-hydroxy-6-ketononatrienedioate | cytoplasm | 1.13.11.16 | MAP_RS03550 or WP_003877235.1 | -
3-(3-hydroxy-phenyl)propionate hydroxylase | 3-(3-hydroxy-phenyl)propionate + H+ + NADH + O2 → 3-(2,3-Dihydroxyphenyl)propanoate + H2O + NAD+ | cytoplasm | 1.14.13.- | MAP_RS03545 | -
2,3-dihydroxypheylpropionate 1,2-dioxygenase | 3-(2,3-Dihydroxyphenyl)propanoate + O2 → H+ + 2-Hydroxy-6-oxonona-2,4-diene-1,9-dioate | cytoplasm | 1.13.11.16 | MAP_RS03550 or WP_003877235.1 | -
3-deoxy-D-arabino-heptulosonate 7-phosphate synthetase | D-Erythrose 4-phosphate + H2O + Phosphoenolpyruvate → 2-Dehydro-3-deoxy-D-arabino-heptonate 7-phosphate + phosphate | cytoplasm | 4.1.2.15 | unknown gene and MAP_RS09735 and unknown gene | -
3-dehydroquinate synthase | 2-Dehydro-3-deoxy-D-arabino-heptonate 7-phosphate → 3-Dehydroquinate + phosphate | cytoplasm | 4.2.3.4 | MAP_RS05570 or WP_003877609.1 | -
3-dehydroquinate dehydratase, irreversible | 3-Dehydroquinate → 3-Dehydroshikimate + H2O | cytoplasm | 4.2.1.10 | MAP_RS05575 or WP_003877610.1 | -
shikimate dehydrogenase | 3-Dehydroshikimate + H+ + NADPH ⇌ NADP+ + Shikimate | cytoplasm | 1.1.1.25 | MAP_RS05510 or WP_010949080.1 | -
shikimate kinase | ATP + Shikimate → ADP + H+ + Shikimate 5-phosphate | cytoplasm | 2.7.1.71 | 262316.17.1150_1.peg | -
3-phosphoshikimate 1-carboxyvinyltransferase | Phosphoenolpyruvate + Shikimate 5-phosphate ⇌ 5-O-(1-Carboxyvinyl)-3-phosphoshikimate + phosphate | cytoplasm | 2.5.1.19 | 262316.17.3542.peg | -
chorismate synthase | 5-O-(1-Carboxyvinyl)-3-phosphoshikimate → chorismate + phosphate | cytoplasm | 4.2.3.5 | 262316.17.1149_9.peg | -
chorismate mutase | chorismate → Prephenate | cytoplasm | 5.4.99.5 | 262316.17.932_10.peg | -
L-arogenate:2-oxoglutarate aminotransferase | L-Arogenate + Oxaloacetate ⇌ L-aspartate + Prephenate | cytoplasm | 2.6.1.57 | 262316.17.1363_20.peg or 262316.17.266_17.peg or 262316.17.4483_17.peg | -
prephenate dehydratase | H+ + Prephenate → CO2 + H2O + keto-phenylpyruvate | cytoplasm | 4.2.1.51 | 262316.17.202_13.peg | -
Phenylalanine Transaminase | 2-Oxoglutarate + L-phenylalanine ⇌ L-glutamate + keto-phenylpyruvate | cytoplasm | 2.6.1.1, 2.6.1.42, 2.6.1.5, 2.6.1.57, 2.6.1.58, 2.6.1.9 | 262316.17.1363_20.peg or 262316.17.266_17.peg or 262316.17.4483_17.peg | -
Melilotate 3-monooxygenase | H+ + Melilotate + NADH + O2 → 3-(2,3-Dihydroxyphenyl)propanoate + H2O + NAD+ | cytoplasm | 1.14.13.4 | MAP_RS03545 | -
2-oxopent-4-enoate hydratase | H2O + 2-Oxopent-4-enoate → 4-Hydroxy-2-oxopentanoate | cytoplasm | 4.2.1.80 | WP_003877137.1 or MAP_RS02710 | -
4-hydroxy-2-oxopentanoate aldolase | 4-Hydroxy-2-oxopentanoate → Acetaldehyde + Pyruvate | cytoplasm | 4.1.3.39 | MAP_RS02720 or WP_003875691.1 or WP_003875691.1 or MAP_RS02720 | -
L-Phenylalanine Carboxy-Lyase | H+ + L-phenylalanine → CO2 + 2-phenylethanamine | cytoplasm | 4.1.1.28, 4.1.1.53 | WP_003877648.1 or MAP_RS05945 | -

Genes: MAP_RS03545, 262316.17.932_10.peg, 262316.17.1149_9.peg, MAP_RS09735, MAP_RS03550, WP_003877235.1, MAP_RS05570, WP_003877609.1, MAP_RS05575, WP_003877610.1, MAP_RS02720, WP_003875691.1, 262316.17.1363_20.peg, 262316.17.266_17.peg, 262316.17.4483_17.peg, WP_003877137.1, MAP_RS02710, WP_003877648.1, MAP_RS05945, 262316.17.202_13.peg, 262316.17.3542.peg, MAP_RS05510, WP_010949080.1, 262316.17.1150_1.peg